Transport, Outer Membrane in Klebsiella pneumoniae strain KP12796
Subsystem of iYL1228 strain model KP12796, a genome-scale metabolic model of Klebsiella pneumoniae strain KP12796. It holds 28 reactions and 16 genes.

reaction | equation | compartment | EC | gene rule | PMID
13PPDtex: 1,3-propanediol transporter via diffusion (extracellular to periplasm) | 1,3-Propanediol [extracellular space] <-> 1,3-Propanediol [periplasm] | several | - | - | -
14GLUCANtexi: 1,4-alpha-D-glucan transport via diffusion (extracellular to periplasm) irreversible | 1,4-alpha-D-glucan [extracellular space] -> 1,4-alpha-D-glucan [periplasm] | several | 2.4.1.161 | lamB | -
ADNtex: Adenosine transport via diffusion (extracellular to periplasm) | Adenosine [extracellular space] <-> Adenosine [periplasm] | several | - | tsx | -
DADNtex: Deoxyadenosine transport via diffusion (extracellular to periplasm) | Deoxyadenosine [extracellular space] <-> Deoxyadenosine [periplasm] | several | - | tsx | -
DCYTtex: Deoxycytidine transport via diffusion (extracellular to periplasm) | Deoxycytidine [extracellular space] <-> Deoxycytidine [periplasm] | several | - | tsx | -
DDCAtexi: Fatty acid (dodecanoate) transport via facilitated irreversible diffusion (extracellular to periplasm) | Dodecanoate (n-C12:0) [extracellular space] -> Dodecanoate (n-C12:0) [periplasm] | several | - | fadL | -
DURItex: Deoxyuridine transport via diffusion (extracellular to periplasm) | Deoxyuridine [extracellular space] <-> Deoxyuridine [periplasm] | several | - | tsx | -
FE3DHBZStonex: Ferric 2,3-dihydroxybenzoylserine transport via ton system (extracellular) | Ferric 2,3-dihydroxybenzoylserine [extracellular space] + H+ [periplasm] -> Ferric 2,3-dihydroxybenzoylserine [periplasm] + H+ [cytosol] | several | - | (exbB and cirA and tonB and exbD) or (exbB and tonB and ybiL and exbD) | -
FE3HOXtonex: Fe(III)hydroxamine transport via ton system (extracellular) | Fe(III)hydroxamate [extracellular space] + H+ [periplasm] -> Fe(III)hydroxamate [periplasm] + H+ [cytosol] | several | - | exbB and tonB and exbD and fhuA | -
FECRMtonex: Ferrichrome transport via ton system (extracellular) | Ferrichrome [extracellular space] + H+ [periplasm] -> Ferrichrome [periplasm] + H+ [cytosol] | several | - | exbB and tonB and exbD and fhuA | -
FEENTERtonex: Fe-enterobactin transport via ton system (extracellular) | Fe-enterobactin [extracellular space] + H+ [periplasm] -> Fe-enterobactin [periplasm] + H+ [cytosol] | several | - | exbB and fepA and tonB and exbD | -
FEOXAMtonex: Ferroxamine transport via ton system (extracellular) | Generic ferrioxamine-Fe-III [extracellular space] + H+ [periplasm] -> Generic ferrioxamine-Fe-III [periplasm] + H+ [cytosol] | several | - | exbB and tonB and exbD and fhuA | -
GLCtex_copy2: Glucose transport via diffusion (extracellular to periplasm) | D-Glucose [extracellular space] -> D-Glucose [periplasm] | several | - | lamB | -
GUAtex: Guanine transport via diffusion (extracellular to periplasm) | Guanine [extracellular space] <-> Guanine [periplasm] | several | - | tsx | -
H2Otex: H2O transport via diffusion (extracellular to periplasm) | H2O [extracellular space] <-> H2O [periplasm] | several | - | phoE or ompA or ompC or KPN_02430 or ompF or ompN | -
HDCAtexi: Hexadecanoate transport via facilitated irreversible diffusion (extracellular to periplasm) | Hexadecanoate (n-C16:0) [extracellular space] -> Hexadecanoate (n-C16:0) [periplasm] | several | - | fadL | -
HDCEAtexi: Hexadecenoate transport via facilitated irreversible diffusion (extracellular to periplasm) | Hexadecenoate (n-C16:1) [extracellular space] -> Hexadecenoate (n-C16:1) [periplasm] | several | - | fadL | -
INStex: Inosine transport via diffusion (extracellular to periplasm) | Inosine [extracellular space] <-> Inosine [periplasm] | several | - | tsx | -
MALTHXtexi: Maltohexaose transport via diffusion (extracellular to periplasm) irreversible | Maltohexaose [extracellular space] -> Maltohexaose [periplasm] | several | - | lamB | -
MALTPTtexi: MaltopentaoseMaltotriose transport via diffusion (extracellular to periplasm) irreversible | Maltopentaose [extracellular space] -> Maltopentaose [periplasm] | several | - | lamB | -
MALTTRtexi: Maltotriose transport via diffusion (extracellular to periplasm) irreversible | Maltotriose C18H32O16 [extracellular space] -> Maltotriose C18H32O16 [periplasm] | several | - | lamB | -
MALTTTRtexi: MaltotetraoseMaltotriose transport via diffusion (extracellular to periplasm) irreversible | Maltotetraose [extracellular space] -> Maltotetraose [periplasm] | several | - | lamB | -
MALTtexi: MaltoseMaltotriose transport via diffusion (extracellular to periplasm) irreversible | Maltose C12H22O11 [extracellular space] -> Maltose C12H22O11 [periplasm] | several | - | lamB | -
OCDCAtexi: Octadecanoate transport via facilitated irreversible diffusion (extracellular to periplasm) | Octadecanoate (n-C18:0) [extracellular space] -> Octadecanoate (n-C18:0) [periplasm] | several | - | fadL | -
OCDCEAtexi: Octadecenoate (n-C18:1) transport via facilitated irreversible diffusion (extracellular to periplasm) | Octadecenoate (n-C18:1) [extracellular space] -> Octadecenoate (n-C18:1) [periplasm] | several | - | fadL | -
TTDCAtexi: Tetradecanoate transport via facilitated irreversible diffusion (extracellular to periplasm) | Tetradecanoate (n-C14:0) [extracellular space] -> Tetradecanoate (n-C14:0) [periplasm] | several | - | fadL | -
TTDCEAtexi: Tetradecenoate transport via facilitated irreversible diffusion (extracellular to periplasm) | Tetradecenoate (n-C14:1) [extracellular space] -> Tetradecenoate (n-C14:1) [periplasm] | several | - | fadL | -
URItex: Uridine transport via diffusion (extracellular to periplasm) | Uridine [extracellular space] <-> Uridine [periplasm] | several | - | tsx | -

Genes: lamB, tsx, fadL, exbB, cirA, tonB, exbD, ybiL, fhuA, fepA, phoE, ompA, ompC, KPN_02430, ompF, ompN